A KEGG organism pathway
Organism: Staphylococcus aureus subsp. aureus N315 (MRSA/VSSA) (Prokaryotes > Bacteria > Bacilli > Staphylococcus) (part 1 of 2)
The steps and any description are KEGG's general ones. This genome's genes are matched to them by orthology.

## Reaction sequence 1
1. Pyruvate <=> (S)-2-Acetolactate. (S)-2-Acetolactate + CO2 <=> 2 Pyruvate (R00226, EC 2.2.1.6). Catalysed by acetolactate synthase I/II/III large subunit: ilvB (SA1859), alsS (SA2008); acetolactate synthase I/III small subunit: ORFID:SA1860 (SA1860).
2. (S)-2-Acetolactate <=> 3-Hydroxy-3-methyl-2-oxobutanoic acid (R05071, EC 1.1.1.86). Catalysed by ketol-acid reductoisomerase: ilvC (SA1861).
3. 3-Hydroxy-3-methyl-2-oxobutanoic acid <=> (R)-2,3-Dihydroxy-3-methylbutanoate. (R)-2,3-Dihydroxy-3-methylbutanoate + NADP+ <=> 3-Hydroxy-3-methyl-2-oxobutanoic acid + NADPH + H+ (R04440, EC 1.1.1.86). Catalysed by ketol-acid reductoisomerase: ilvC.
* Alternative to steps 2-3: (S)-2-Acetolactate => (R)-2,3-Dihydroxy-3-methylbutanoate. (R)-2,3-Dihydroxy-3-methylbutanoate + NADP+ <=> (S)-2-Acetolactate + NADPH + H+ (R04439, EC 1.1.1.86). Catalysed by ketol-acid reductoisomerase: ilvC.
4. (R)-2,3-Dihydroxy-3-methylbutanoate <=> 3-Methyl-2-oxobutanoic acid. (R)-2,3-Dihydroxy-3-methylbutanoate <=> 3-Methyl-2-oxobutanoic acid + H2O (R04441, EC 4.2.1.9). Catalysed by dihydroxy-acid dehydratase: ilvD (SA1858).
5. 3-Methyl-2-oxobutanoic acid <=> L-Valine. L-Valine + 2-Oxoglutarate <=> 3-Methyl-2-oxobutanoic acid + L-Glutamate (R01214, EC 2.6.1.42). Catalysed by branched-chain amino acid aminotransferase: ilvE (SA0512).
6. New starting compound: 2-Oxobutanoate <=> (S)-2-Aceto-2-hydroxybutanoate. Pyruvate + 2-Oxobutanoate <=> (S)-2-Aceto-2-hydroxybutanoate + CO2 (R08648, EC 2.2.1.6). Catalysed by acetolactate synthase I/II/III large subunit: ilvB, alsS; acetolactate synthase I/III small subunit: ORFID:SA1860.
7. (S)-2-Aceto-2-hydroxybutanoate <=> (R)-3-Hydroxy-3-methyl-2-oxopentanoate (R05069, EC 1.1.1.86). Catalysed by ketol-acid reductoisomerase: ilvC.
8. (R)-3-Hydroxy-3-methyl-2-oxopentanoate <=> (R)-2,3-Dihydroxy-3-methylpentanoate. (R)-2,3-Dihydroxy-3-methylpentanoate + NADP+ <=> (R)-3-Hydroxy-3-methyl-2-oxopentanoate + NADPH + H+ (R05068, EC 1.1.1.86). Catalysed by ketol-acid reductoisomerase: ilvC.
9. (R)-2,3-Dihydroxy-3-methylpentanoate <=> (S)-3-Methyl-2-oxopentanoic acid. (R)-2,3-Dihydroxy-3-methylpentanoate <=> (S)-3-Methyl-2-oxopentanoic acid + H2O (R05070, EC 4.2.1.9). Catalysed by dihydroxy-acid dehydratase: ilvD.
10. (S)-3-Methyl-2-oxopentanoic acid <=> L-Isoleucine. L-Isoleucine + 2-Oxoglutarate <=> (S)-3-Methyl-2-oxopentanoic acid + L-Glutamate (R02199, EC 2.6.1.42). Catalysed by branched-chain amino acid aminotransferase: ilvE.

## Reaction sequence 2
1. GTP <=> 2,5-Diamino-6-(5-phospho-D-ribosylamino)pyrimidin-4(3H)-one. GTP + 4 H2O <=> Formate + 2,5-Diamino-6-(5-phospho-D-ribosylamino)pyrimidin-4(3H)-one + 2 Orthophosphate (R00425, EC 3.5.4.25). Catalysed by 3,4-dihydroxy 2-butanone 4-phosphate synthase / GTP cyclohydrolase II: ribA (SA1587).
2. 2,5-Diamino-6-(5-phospho-D-ribosylamino)pyrimidin-4(3H)-one <=> 5-Amino-6-(5'-phosphoribosylamino)uracil. 2,5-Diamino-6-(5-phospho-D-ribosylamino)pyrimidin-4(3H)-one + H2O <=> 5-Amino-6-(5'-phosphoribosylamino)uracil + Ammonia (R03459, EC 3.5.4.26). Catalysed by diaminohydroxyphosphoribosylaminopyrimidine deaminase / 5-amino-6-(5-phosphoribosylamino)uracil reductase: ribD (SA1589).
3. 5-Amino-6-(5'-phosphoribosylamino)uracil <=> 5-Amino-6-(5'-phospho-D-ribitylamino)uracil. 5-Amino-6-(5'-phospho-D-ribitylamino)uracil + NADP+ <=> 5-Amino-6-(5'-phosphoribosylamino)uracil + NADPH + H+ (R03458, EC 1.1.1.193). Catalysed by diaminohydroxyphosphoribosylaminopyrimidine deaminase / 5-amino-6-(5-phosphoribosylamino)uracil reductase: ribD.
4. 5-Amino-6-(5'-phospho-D-ribitylamino)uracil <=> 5-Amino-6-(1-D-ribitylamino)uracil. 5-Amino-6-(5'-phospho-D-ribitylamino)uracil + H2O <=> 5-Amino-6-(1-D-ribitylamino)uracil + Orthophosphate (R07280, EC 3.1.3.104). Catalysed by 5-amino-6-(5-phospho-D-ribitylamino)uracil phosphatase: SA0832.
5. New starting compound: D-Ribulose 5-phosphate <=> L-3,4-Dihydroxybutan-2-one 4-phosphate. D-Ribulose 5-phosphate <=> L-3,4-Dihydroxybutan-2-one 4-phosphate + Formate (R07281, EC 4.1.99.12). Catalysed by 3,4-dihydroxy 2-butanone 4-phosphate synthase / GTP cyclohydrolase II: ribA.
6. 5-Amino-6-(1-D-ribitylamino)uracil + L-3,4-Dihydroxybutan-2-one 4-phosphate <=> 6,7-Dimethyl-8-(D-ribityl)lumazine. 5-Amino-6-(1-D-ribitylamino)uracil + L-3,4-Dihydroxybutan-2-one 4-phosphate <=> 6,7-Dimethyl-8-(D-ribityl)lumazine + 2 H2O + Orthophosphate (R04457, EC 2.5.1.78). Catalysed by 6,7-dimethyl-8-ribityllumazine synthase: ribH (SA1586).
7. 6,7-Dimethyl-8-(D-ribityl)lumazine <=> Riboflavin. 2 6,7-Dimethyl-8-(D-ribityl)lumazine <=> Riboflavin + 5-Amino-6-(1-D-ribitylamino)uracil (R00066, EC 2.5.1.9). Catalysed by riboflavin synthase: ribB (SA1588).
8. Riboflavin <=> FMN. ATP + Riboflavin <=> ADP + FMN (R00549, EC 2.7.1.26). Catalysed by riboflavin kinase / FMN adenylyltransferase: ribC (SA1115).
9. FMN <=> FAD. ATP + FMN <=> Diphosphate + FAD (R00161, EC 2.7.7.2). Catalysed by riboflavin kinase / FMN adenylyltransferase: ribC.

## Reaction sequence 3
1. Chorismate <=> Isochorismate (R01717, EC 5.4.4.2). Catalysed by menaquinone-specific isochorismate synthase: ORFID:SA0895 (SA0895).
2. Isochorismate <=> 2-Succinyl-5-enolpyruvyl-6-hydroxy-3-cyclohexene-1-carboxylate. Isochorismate + 2-Oxoglutarate <=> 2-Succinyl-5-enolpyruvyl-6-hydroxy-3-cyclohexene-1-carboxylate + CO2 (R08165, EC 2.2.1.9). Catalysed by 2-succinyl-5-enolpyruvyl-6-hydroxy-3-cyclohexene-1-carboxylate synthase: menD (SA0896).
3. 2-Succinyl-5-enolpyruvyl-6-hydroxy-3-cyclohexene-1-carboxylate <=> (1R,6R)-6-Hydroxy-2-succinylcyclohexa-2,4-diene-1-carboxylate. 2-Succinyl-5-enolpyruvyl-6-hydroxy-3-cyclohexene-1-carboxylate <=> (1R,6R)-6-Hydroxy-2-succinylcyclohexa-2,4-diene-1-carboxylate + Pyruvate (R08166, EC 4.2.99.20). Catalysed by 2-succinyl-6-hydroxy-2,4-cyclohexadiene-1-carboxylate synthase: ORFID:SA0897 (SA0897).
4. (1R,6R)-6-Hydroxy-2-succinylcyclohexa-2,4-diene-1-carboxylate <=> 2-Succinylbenzoate. 2-Succinylbenzoate + H2O <=> (1R,6R)-6-Hydroxy-2-succinylcyclohexa-2,4-diene-1-carboxylate (R04031, EC 4.2.1.113). Catalysed by o-succinylbenzoate synthase: menC (SA1614).
5. 2-Succinylbenzoate <=> 2-Succinylbenzoyl-CoA. ATP + 2-Succinylbenzoate + CoA <=> AMP + Diphosphate + 2-Succinylbenzoyl-CoA (R04030, EC 6.2.1.26). Catalysed by o-succinylbenzoate---CoA ligase: menE (SA1615).
6. 2-Succinylbenzoyl-CoA <=> 1,4-Dihydroxy-2-naphthoyl-CoA. 2-Succinylbenzoyl-CoA <=> 1,4-Dihydroxy-2-naphthoyl-CoA + H2O (R07263, EC 4.1.3.36). Catalysed by naphthoate synthase: menB (SA0898).
7. 1,4-Dihydroxy-2-naphthoyl-CoA <=> 1,4-Dihydroxy-2-naphthoate. 1,4-Dihydroxy-2-naphthoyl-CoA + H2O <=> 1,4-Dihydroxy-2-naphthoate + CoA (R07262, EC 3.1.2.28). Catalysed by 1,4-dihydroxy-2-naphthoyl-CoA hydrolase: SA0805.
8. 1,4-Dihydroxy-2-naphthoate + all-trans-Polyprenyl diphosphate <=> Demethylmenaquinol. all-trans-Polyprenyl diphosphate + 1,4-Dihydroxy-2-naphthoate <=> Demethylmenaquinol + Diphosphate + CO2 (R10757, EC 2.5.1.74). Catalysed by 1,4-dihydroxy-2-naphthoate polyprenyltransferase: ORFID:SA0894 (SA0894).
9. Demethylmenaquinol <=> Menaquinol. Demethylmenaquinol + S-Adenosyl-L-methionine <=> Menaquinol + S-Adenosyl-L-homocysteine (R09736, EC 2.1.1.163). Catalysed by demethylmenaquinone methyltransferase / 2-methoxy-6-polyprenyl-1,4-benzoquinol methylase: gerCB (SA1303).

## Reaction sequence 4
1. Phosphoenolpyruvate + D-Erythrose 4-phosphate <=> 2-Dehydro-3-deoxy-D-arabino-heptonate 7-phosphate. Phosphoenolpyruvate + D-Erythrose 4-phosphate + H2O <=> 2-Dehydro-3-deoxy-D-arabino-heptonate 7-phosphate + Orthophosphate (R01826, EC 2.5.1.54). Catalysed by 3-deoxy-7-phosphoheptulonate synthase / chorismate mutase: ORFID:SA1558 (SA1558).
2. 2-Dehydro-3-deoxy-D-arabino-heptonate 7-phosphate <=> 3-Dehydroquinate. 2-Dehydro-3-deoxy-D-arabino-heptonate 7-phosphate <=> 3-Dehydroquinate + Orthophosphate (R03083, EC 4.2.3.4). Catalysed by 3-dehydroquinate synthase: aroB (SA1298).
3. 3-Dehydroquinate <=> 3-Dehydroshikimate. 3-Dehydroquinate <=> 3-Dehydroshikimate + H2O (R03084, EC 4.2.1.10). Catalysed by 3-dehydroquinate dehydratase I: ORFID:SA0756 (SA0756).
4. 3-Dehydroshikimate <=> Shikimate. Shikimate + NADP+ <=> 3-Dehydroshikimate + NADPH + H+ (R02413, EC 1.1.1.25). Catalysed by shikimate dehydrogenase: aroE (SA1424).
5. Shikimate <=> Shikimate 3-phosphate. ATP + Shikimate <=> ADP + Shikimate 3-phosphate (R02412, EC 2.7.1.71). Catalysed by shikimate kinase: ORFID:SA1368 (SA1368).
6. Shikimate 3-phosphate <=> 5-O-(1-Carboxyvinyl)-3-phosphoshikimate. Phosphoenolpyruvate + Shikimate 3-phosphate <=> Orthophosphate + 5-O-(1-Carboxyvinyl)-3-phosphoshikimate (R03460, EC 2.5.1.19). Catalysed by 3-phosphoshikimate 1-carboxyvinyltransferase: aroA (SA1297).
7. 5-O-(1-Carboxyvinyl)-3-phosphoshikimate <=> Chorismate. 5-O-(1-Carboxyvinyl)-3-phosphoshikimate <=> Chorismate + Orthophosphate (R01714, EC 4.2.3.5). Catalysed by chorismate synthase: aroC (SA1299).

## Reaction sequence 5
1. L-Serine <=> O-Phospho-L-serine. ATP + L-Serine <=> ADP + O-Phospho-L-serine (R12344, EC 2.7.1.225). Catalysed by L-serine kinase (ATP) / ParB family transcriptional regulator, heme-responsive regulator: sbnI (SA0120).
2. O-Phospho-L-serine <=> N-[(2S)-2-Amino-2-carboxyethyl]-L-glutamate. O-Phospho-L-serine + L-Glutamate <=> N-[(2S)-2-Amino-2-carboxyethyl]-L-glutamate + Orthophosphate (R11705, EC 2.5.1.140). Catalysed by N-(2-amino-2-carboxyethyl)-L-glutamate synthase: sbnA (SA0112).
3. N-[(2S)-2-Amino-2-carboxyethyl]-L-glutamate <=> L-2,3-Diaminopropanoate. N-[(2S)-2-Amino-2-carboxyethyl]-L-glutamate + NAD+ + H2O <=> 2-Oxoglutarate + L-2,3-Diaminopropanoate + NADH + H+ (R11655, EC 1.5.1.51). Catalysed by N-[(2S)-2-amino-2-carboxyethyl]-L-glutamate dehydrogenase: sbnB (SA0113).
4. L-2,3-Diaminopropanoate + Citrate <=> 2-[(L-Alanin-3-ylcarbamoyl)methyl]-2-hydroxybutanedioate. ATP + L-2,3-Diaminopropanoate + Citrate <=> AMP + Diphosphate + 2-[(L-Alanin-3-ylcarbamoyl)methyl]-2-hydroxybutanedioate (R12308, EC 6.3.2.54). Catalysed by L-2,3-diaminopropanoate---citrate ligase: sbnE (SA0116).
5. 2-[(L-Alanin-3-ylcarbamoyl)methyl]-2-hydroxybutanedioate <=> 2-[(2-Aminoethylcarbamoyl)methyl]-2-hydroxybutanedioate. 2-[(L-Alanin-3-ylcarbamoyl)methyl]-2-hydroxybutanedioate <=> 2-[(2-Aminoethylcarbamoyl)methyl]-2-hydroxybutanedioate + CO2 (R12309, EC 4.1.1.117). Catalysed by 2-[(L-alanin-3-ylcarbamoyl)methyl]-2-hydroxybutanedioate decarboxylase: sbnH (SA0119).
6. 2-[(2-Aminoethylcarbamoyl)methyl]-2-hydroxybutanedioate <=> 2-[(L-Alanin-3-ylcarbamoyl)methyl]-3-(2-aminoethylcarbamoyl)-2-hydroxypropanoate. ATP + 2-[(2-Aminoethylcarbamoyl)methyl]-2-hydroxybutanedioate + L-2,3-Diaminopropanoate <=> AMP + Diphosphate + 2-[(L-Alanin-3-ylcarbamoyl)methyl]-3-(2-aminoethylcarbamoyl)-2-hydroxypropanoate (R12311, EC 6.3.2.55). Catalysed by 2-[(L-alanin-3-ylcarbamoyl)methyl]-3-(2-aminoethylcarbamoyl)-2-hydroxypropanoate/diaminobutyryl-citryl-ethanolamine synthase: sbnF (SA0117).
7. 2-[(L-Alanin-3-ylcarbamoyl)methyl]-3-(2-aminoethylcarbamoyl)-2-hydroxypropanoate <=> Staphyloferrin B. ATP + 2-[(L-Alanin-3-ylcarbamoyl)methyl]-3-(2-aminoethylcarbamoyl)-2-hydroxypropanoate + 2-Oxoglutarate <=> AMP + Diphosphate + Staphyloferrin B (R12312, EC 6.3.2.56). Catalysed by staphyloferrin B/achromobactin synthase: sbnC (SA0114).

## Reaction sequence 6
1. Chorismate <=> Anthranilate. Chorismate + Ammonia <=> Anthranilate + Pyruvate + H2O (R00985, EC 4.1.3.27). Catalysed by anthranilate synthase component I: ORFID:SA1199 (SA1199); anthranilate synthase component II: trpG (SA1200). Alternatively: Chorismate + L-Glutamine <=> Anthranilate + Pyruvate + L-Glutamate (R00986, EC 4.1.3.27). Catalysed by anthranilate synthase component I: ORFID:SA1199; anthranilate synthase component II: trpG.
2. Anthranilate <=> N-(5-Phospho-D-ribosyl)anthranilate. N-(5-Phospho-D-ribosyl)anthranilate + Diphosphate <=> Anthranilate + 5-Phospho-alpha-D-ribose 1-diphosphate (R01073, EC 2.4.2.18). Catalysed by anthranilate phosphoribosyltransferase: trpD (SA1201).
3. N-(5-Phospho-D-ribosyl)anthranilate <=> 1-(2-Carboxyphenylamino)-1-deoxy-D-ribulose 5-phosphate (R03509, EC 5.3.1.24). Catalysed by phosphoribosylanthranilate isomerase: trpF (SA1203).
4. 1-(2-Carboxyphenylamino)-1-deoxy-D-ribulose 5-phosphate <=> Indoleglycerol phosphate. 1-(2-Carboxyphenylamino)-1-deoxy-D-ribulose 5-phosphate <=> Indoleglycerol phosphate + CO2 + H2O (R03508, EC 4.1.1.48). Catalysed by indole-3-glycerol phosphate synthase: trpC (SA1202).
5. Indoleglycerol phosphate <=> L-Tryptophan. L-Serine + Indoleglycerol phosphate <=> L-Tryptophan + D-Glyceraldehyde 3-phosphate + H2O (R02722, EC 4.2.1.20). Catalysed by tryptophan synthase alpha chain: trpA (SA1205); tryptophan synthase beta chain: trpB (SA1204).

## Reaction sequence 7
1. L-Aspartate <=> 4-Phospho-L-aspartate. ATP + L-Aspartate <=> ADP + 4-Phospho-L-aspartate (R00480, EC 2.7.2.4). Catalysed by aspartate kinase: ORFID:SA1163 (SA1163), lysC (SA1225).
2. 4-Phospho-L-aspartate <=> L-Aspartate 4-semialdehyde. L-Aspartate 4-semialdehyde + Orthophosphate + NADP+ <=> 4-Phospho-L-aspartate + NADPH + H+ (R02291, EC 1.2.1.11). Catalysed by aspartate-semialdehyde dehydrogenase: asd (SA1226).
3. L-Aspartate 4-semialdehyde <=> L-Homoserine. L-Homoserine + NAD+ <=> L-Aspartate 4-semialdehyde + NADH + H+ (R01773, EC 1.1.1.3). Catalysed by homoserine dehydrogenase: dhoM (SA1164). Alternatively: L-Homoserine + NADP+ <=> L-Aspartate 4-semialdehyde + NADPH + H+ (R01775, EC 1.1.1.3). Catalysed by homoserine dehydrogenase: dhoM.
4. L-Homoserine <=> O-Phospho-L-homoserine. ATP + L-Homoserine <=> ADP + O-Phospho-L-homoserine (R01771, EC 2.7.1.39). Catalysed by homoserine kinase: thrB (SA1166).
5. O-Phospho-L-homoserine <=> L-Threonine. O-Phospho-L-homoserine + H2O <=> L-Threonine + Orthophosphate (R01466, EC 4.2.3.1). Catalysed by threonine synthase: thrC (SA1165).

## Reaction sequence 8
1. L-Valine <=> 3-Methyl-2-oxobutanoic acid. Reaction R01214 (ilvE), as in step 5 of reaction sequence 1.
2. 3-Methyl-2-oxobutanoic acid <=> 2-Dehydropantoate. 5,10-Methylenetetrahydrofolate + 3-Methyl-2-oxobutanoic acid + H2O <=> Tetrahydrofolate + 2-Dehydropantoate (R01226, EC 2.1.2.11). Catalysed by 3-methyl-2-oxobutanoate hydroxymethyltransferase: panB (SA2392).
3. 2-Dehydropantoate <=> (R)-Pantoate. (R)-Pantoate + NADP+ <=> 2-Dehydropantoate + NADPH + H+ (R02472, EC 1.1.1.169). Catalysed by 2-dehydropantoate 2-reductase: ORFID:SA2232 (SA2232), ORFID:SA2393 (SA2393).
4. New starting compound: L-Aspartate <=> beta-Alanine. L-Aspartate <=> beta-Alanine + CO2 (R00489, EC 4.1.1.11). Catalysed by aspartate 1-decarboxylase: panD (SA2390).
5. (R)-Pantoate + beta-Alanine <=> Pantothenate. ATP + (R)-Pantoate + beta-Alanine <=> AMP + Diphosphate + Pantothenate (R02473, EC 6.3.2.1). Catalysed by pantoate--beta-alanine ligase: panC (SA2391).

## Reaction sequence 9
1. trans,trans-Farnesyl diphosphate <=> Presqualene diphosphate. 2 trans,trans-Farnesyl diphosphate <=> Diphosphate + Presqualene diphosphate (R00702, EC 2.5.1.96). Catalysed by 4,4'-diapophytoene synthase: crtM (SA2349).
2. Presqualene diphosphate <=> 4,4'-Diapophytoene. Presqualene diphosphate <=> 4,4'-Diapophytoene + Diphosphate (R09793, EC 2.5.1.96). Catalysed by 4,4'-diapophytoene synthase: crtM.
3. 4,4'-Diapophytoene <=> 4,4'-Diaponeurosporene. 4,4'-Diapophytoene + 3 FAD <=> 4,4'-Diaponeurosporene + 3 FADH2 (R07653, EC 1.3.8.2). Catalysed by 4,4'-diapophytoene desaturase: crtN (SA2348).
4. 4,4'-Diaponeurosporene => 4,4'-Diaponeurosporen-4-al. 4,4'-Diaponeurosporene + 2 Reduced acceptor + 2 Oxygen <=> 4,4'-Diaponeurosporen-4-al + 2 Acceptor + 3 H2O (R09727, EC 1.14.99.44). Catalysed by diapolycopene oxygenase: ORFID:SA2351 (SA2351).
5. 4,4'-Diaponeurosporen-4-al => 4,4'-Diaponeurosporenic acid. 4,4'-Diaponeurosporen-4-al + Reduced acceptor + Oxygen <=> 4,4'-Diaponeurosporenic acid + Acceptor + H2O (R09728, EC 1.2.99.-). Catalysed by 4,4'-diapolycopenoate synthase / 4,4'-diaponeurosporenal dehydrogenase: aldH (SA1736); diapolycopene oxygenase: ORFID:SA2351.
6. 4,4'-Diaponeurosporenic acid <=> Glucosyl-4,4'-diaponeurosporenoate (R07655, EC 2.4.1.-). Catalysed by 4,4'-diaponeurosporenoate glycosyltransferase: SA2350.
7. Glucosyl-4,4'-diaponeurosporenoate <=> Staphyloxanthin (R07656, EC 2.3.1.-). Catalysed by glycosyl-4,4'-diaponeurosporenoate acyltransferase: SA2352.

## Reaction sequence 10
1. 3-Methyl-2-oxobutanoic acid + Acetyl-CoA <=> alpha-Isopropylmalate. alpha-Isopropylmalate + CoA <=> Acetyl-CoA + 3-Methyl-2-oxobutanoic acid + H2O (R01213, EC 2.3.3.13). Catalysed by 2-isopropylmalate synthase: ORFID:SA0837 (SA0837), leuA (SA1862).
2. alpha-Isopropylmalate <=> (2R,3S)-3-Isopropylmalate. alpha-Isopropylmalate <=> 2-Isopropylmaleate + H2O (R03968, EC 4.2.1.33). Catalysed by 3-isopropylmalate/(R)-2-methylmalate dehydratase large subunit: leuC (SA1864); 3-isopropylmalate/(R)-2-methylmalate dehydratase small subunit: leuD (SA1865). Then: (2R,3S)-3-Isopropylmalate <=> 2-Isopropylmaleate + H2O (R04001, EC 4.2.1.33). Catalysed by 3-isopropylmalate/(R)-2-methylmalate dehydratase large subunit: leuC; 3-isopropylmalate/(R)-2-methylmalate dehydratase small subunit: leuD.
3. (2R,3S)-3-Isopropylmalate => 4-Methyl-2-oxopentanoate. (2R,3S)-3-Isopropylmalate + NAD+ <=> (2S)-2-Isopropyl-3-oxosuccinate + NADH + H+ (R04426, EC 1.1.1.85). Catalysed by 3-isopropylmalate dehydrogenase: leuB (SA1863). Then: 4-Methyl-2-oxopentanoate + CO2 <=> (2S)-2-Isopropyl-3-oxosuccinate (R01652). Non-enzymatic.

## Reaction sequence 11
1. Dimethylallyl diphosphate + Isopentenyl diphosphate <=> Geranyl diphosphate. Dimethylallyl diphosphate + Isopentenyl diphosphate <=> Diphosphate + Geranyl diphosphate (R01658, EC 2.5.1.1). Catalysed by geranylgeranyl diphosphate synthase, type II: ispA (SA1352).
2. Geranyl diphosphate + Isopentenyl diphosphate <=> trans,trans-Farnesyl diphosphate. Geranyl diphosphate + Isopentenyl diphosphate <=> Diphosphate + trans,trans-Farnesyl diphosphate (R02003, EC 2.5.1.10). Catalysed by geranylgeranyl diphosphate synthase, type II: ispA.
3. trans,trans-Farnesyl diphosphate + Isopentenyl diphosphate <=> Geranylgeranyl diphosphate. trans,trans-Farnesyl diphosphate + Isopentenyl diphosphate <=> Diphosphate + Geranylgeranyl diphosphate (R02061, EC 2.5.1.29). Catalysed by geranylgeranyl diphosphate synthase, type II: ispA.

## Reaction sequence 12
1. L-Ornithine <=> D-Ornithine (R00672, EC 5.1.1.12). Catalysed by ornithine racemase: SA1980.
2. D-Ornithine + Citrate <=> N5-Citryl-D-ornithine. D-Ornithine + Citrate + ATP <=> N5-Citryl-D-ornithine + AMP + Diphosphate (R12353, EC 6.3.2.58). Catalysed by D-ornithine---citrate ligase: SA1983.
3. N5-Citryl-D-ornithine + Citrate <=> Staphyloferrin A. N5-Citryl-D-ornithine + Citrate + ATP <=> Staphyloferrin A + AMP + Diphosphate (R12354, EC 6.3.2.57). Catalysed by staphyloferrin A synthase: SA1981.

## Reaction sequence 13
1. L-Serine <=> O-Acetyl-L-serine. L-Serine + Acetyl-CoA <=> O-Acetyl-L-serine + CoA (R00586, EC 2.3.1.30). Catalysed by serine O-acetyltransferase: cysE (SA0487).
2. O-Acetyl-L-serine + Hydrogen sulfide <=> L-Cysteine. O-Acetyl-L-serine + Hydrogen sulfide <=> L-Cysteine + Acetate (R00897, EC 2.5.1.47). Catalysed by cysteine synthase: cysK (SA0471).

## Reaction sequence 14 (genes listed for only part of it)
1. 5-Phospho-alpha-D-ribose 1-diphosphate <=> 1-(5-Phospho-D-ribosyl)-ATP. 1-(5-Phospho-D-ribosyl)-ATP + Diphosphate <=> ATP + 5-Phospho-alpha-D-ribose 1-diphosphate (R01071, EC 2.4.2.17). Catalysed by ATP phosphoribosyltransferase: hisG (SA2471).
2. 1-(5-Phospho-D-ribosyl)-ATP <=> Phosphoribosyl-AMP. 1-(5-Phospho-D-ribosyl)-ATP + H2O <=> Phosphoribosyl-AMP + Diphosphate (R04035, EC 3.6.1.31). Catalysed by phosphoribosyl-AMP cyclohydrolase / phosphoribosyl-ATP pyrophosphohydrolase: hisI (SA2464).
3. Phosphoribosyl-AMP <=> 5-(5-Phospho-D-ribosylaminoformimino)-1-(5-phosphoribosyl)-imidazole-4-carboxamide. Phosphoribosyl-AMP + H2O <=> 5-(5-Phospho-D-ribosylaminoformimino)-1-(5-phosphoribosyl)-imidazole-4-carboxamide (R04037, EC 3.5.4.19). Catalysed by phosphoribosyl-AMP cyclohydrolase / phosphoribosyl-ATP pyrophosphohydrolase: hisI.
4. 5-(5-Phospho-D-ribosylaminoformimino)-1-(5-phosphoribosyl)-imidazole-4-carboxamide <=> N-(5'-Phospho-D-1'-ribulosylformimino)-5-amino-1-(5''-phospho-D-ribosyl)-4-imidazolecarboxamide (R04640, EC 5.3.1.16). Catalysed by phosphoribosylformimino-5-aminoimidazole carboxamide ribotide isomerase: ORFID:SA2466 (SA2466).
5. N-(5'-Phospho-D-1'-ribulosylformimino)-5-amino-1-(5''-phospho-D-ribosyl)-4-imidazolecarboxamide <=> D-erythro-1-(Imidazol-4-yl)glycerol 3-phosphate. N-(5'-Phospho-D-1'-ribulosylformimino)-5-amino-1-(5''-phospho-D-ribosyl)-4-imidazolecarboxamide + L-Glutamine <=> D-erythro-1-(Imidazol-4-yl)glycerol 3-phosphate + 1-(5'-Phosphoribosyl)-5-amino-4-imidazolecarboxamide + L-Glutamate (R04558, EC 4.3.2.10). Catalysed by imidazole glycerol-phosphate synthase subunit HisF: hisF (SA2465); imidazole glycerol-phosphate synthase subunit HisH: hisH (SA2467).
6. D-erythro-1-(Imidazol-4-yl)glycerol 3-phosphate <=> 3-(Imidazol-4-yl)-2-oxopropyl phosphate. D-erythro-1-(Imidazol-4-yl)glycerol 3-phosphate <=> 3-(Imidazol-4-yl)-2-oxopropyl phosphate + H2O (R03457, EC 4.2.1.19). Catalysed by imidazoleglycerol-phosphate dehydratase: hisB (SA2468).
7. 3-(Imidazol-4-yl)-2-oxopropyl phosphate <=> L-Histidinol phosphate. L-Histidinol phosphate + 2-Oxoglutarate <=> 3-(Imidazol-4-yl)-2-oxopropyl phosphate + L-Glutamate (R03243, EC 2.6.1.9). Catalysed by histidinol-phosphate aminotransferase: ORFID:SA0679 (SA0679), ORFID:SA2469 (SA2469).
8. L-Histidinol phosphate <=> L-Histidinol. Reaction R03013. No gene is listed for this step.
9. L-Histidinol <=> L-Histidinal. L-Histidinol + NAD+ <=> L-Histidinal + NADH + H+ (R03012, EC 1.1.1.23). Catalysed by histidinol dehydrogenase: ORFID:SA2470 (SA2470).
10. L-Histidinal <=> L-Histidine. L-Histidinal + H2O + NAD+ <=> L-Histidine + NADH + H+ (R01163, EC 1.1.1.23). Catalysed by histidinol dehydrogenase: ORFID:SA2470.

## Reaction sequence 15 (genes listed for only part of it)
1. L-Glutamate <=> L-Glutamyl-tRNA(Glu). Reaction R05578. No gene is listed for this step.
2. L-Glutamyl-tRNA(Glu) <=> (S)-4-Amino-5-oxopentanoate. L-Glutamyl-tRNA(Glu) + NADPH + H+ <=> (S)-4-Amino-5-oxopentanoate + tRNA(Glu) + NADP+ (R04109, EC 1.2.1.70). Catalysed by glutamyl-tRNA reductase: hemA (SA1496).
3. (S)-4-Amino-5-oxopentanoate <=> 5-Aminolevulinate. 5-Aminolevulinate <=> (S)-4-Amino-5-oxopentanoate (R02272, EC 5.4.3.8). Catalysed by glutamate-1-semialdehyde 2,1-aminomutase: hemL (SA1491), gsaB (SA1681).
4. 5-Aminolevulinate <=> Porphobilinogen. 2 5-Aminolevulinate <=> Porphobilinogen + 2 H2O (R00036, EC 4.2.1.24). Catalysed by porphobilinogen synthase: hemB (SA1492).
5. Porphobilinogen <=> Hydroxymethylbilane. 4 Porphobilinogen + H2O <=> Hydroxymethylbilane + 4 Ammonia (R00084, EC 2.5.1.61). Catalysed by hydroxymethylbilane synthase: hemC (SA1494).
6. Hydroxymethylbilane <=> Uroporphyrinogen III. Hydroxymethylbilane <=> Uroporphyrinogen III + H2O (R03165, EC 4.2.1.75). Catalysed by uroporphyrinogen-III synthase: hemD (SA1493).
7. Uroporphyrinogen III <=> Coproporphyrinogen III. Uroporphyrinogen III <=> Coproporphyrinogen III + 4 CO2 (R03197, EC 4.1.1.37). Catalysed by uroporphyrinogen decarboxylase: hemE (SA1652).
8. Coproporphyrinogen III <=> Protoporphyrinogen IX. Reaction R03220 or R06895. No gene is listed for this step.
9. Protoporphyrinogen IX <=> Protoporphyrin. Protoporphyrinogen IX + 3 Oxygen <=> Protoporphyrin + 3 Hydrogen peroxide (R03222, EC 1.3.3.4). Catalysed by protoporphyrinogen/coproporphyrinogen III oxidase: hemY (SA1650).
10. Protoporphyrin <=> Heme. Protoporphyrin + Fe2+ <=> Heme + 2 H+ (R00310, EC 4.98.1.1). Catalysed by protoporphyrin/coproporphyrin ferrochelatase: hemH (SA1651).

## Reaction sequence 16 (genes listed for only part of it)
1. L-Glutamyl-tRNA(Glu) <=> (S)-4-Amino-5-oxopentanoate. Reaction R04109 (hemA), as in step 2 of reaction sequence 15.
2. (S)-4-Amino-5-oxopentanoate <=> 5-Aminolevulinate. Reaction R02272 (hemL, gsaB), as in step 3 of reaction sequence 15.
3. 5-Aminolevulinate <=> Porphobilinogen. Reaction R00036 (hemB), as in step 4 of reaction sequence 15.
4. Porphobilinogen <=> Hydroxymethylbilane. Reaction R00084 (hemC), as in step 5 of reaction sequence 15.
5. Hydroxymethylbilane <=> Uroporphyrinogen III. Reaction R03165 (hemD), as in step 6 of reaction sequence 15.
6. Uroporphyrinogen III <=> Precorrin 2. 2 S-Adenosyl-L-methionine + Uroporphyrinogen III <=> 2 S-Adenosyl-L-homocysteine + Precorrin 2 (R03194, EC 2.1.1.107). Catalysed by uroporphyrin-III C-methyltransferase: nasF (SA2186).
7. Precorrin 2 <=> Sirohydrochlorin. Precorrin 2 + NAD+ <=> Sirohydrochlorin + NADH + H+ (R03947, EC 1.3.1.76). Catalysed by precorrin-2 dehydrogenase: ORFID:SA2412 (SA2412).
8. Sirohydrochlorin <=> Siroheme. Reaction R02864. No gene is listed for this step.

## Reaction sequence 17 (genes listed for only part of it)
1. L-Aspartate <=> 4-Phospho-L-aspartate. Reaction R00480 (ORFID:SA1163, lysC), as in step 1 of reaction sequence 7.
2. 4-Phospho-L-aspartate <=> L-Aspartate 4-semialdehyde. Reaction R02291 (asd), as in step 2 of reaction sequence 7.
3. L-Aspartate 4-semialdehyde <=> (2S,4S)-4-Hydroxy-2,3,4,5-tetrahydrodipicolinate. L-Aspartate 4-semialdehyde + Pyruvate <=> (2S,4S)-4-Hydroxy-2,3,4,5-tetrahydrodipicolinate + H2O (R10147, EC 4.3.3.7). Catalysed by 4-hydroxy-tetrahydrodipicolinate synthase: dapA (SA1227).
4. (2S,4S)-4-Hydroxy-2,3,4,5-tetrahydrodipicolinate <=> 2,3,4,5-Tetrahydrodipicolinate. 2,3,4,5-Tetrahydrodipicolinate + NAD+ + H2O <=> (2S,4S)-4-Hydroxy-2,3,4,5-tetrahydrodipicolinate + NADH + H+ (R04198, EC 1.17.1.8). Catalysed by 4-hydroxy-tetrahydrodipicolinate reductase: dapB (SA1228). Alternatively: 2,3,4,5-Tetrahydrodipicolinate + NADP+ + H2O <=> (2S,4S)-4-Hydroxy-2,3,4,5-tetrahydrodipicolinate + NADPH + H+ (R04199, EC 1.17.1.8). Catalysed by 4-hydroxy-tetrahydrodipicolinate reductase: dapB.
5. 2,3,4,5-Tetrahydrodipicolinate <=> LL-2,6-Diaminoheptanedioate. Reaction R07613. No gene is listed for this step.
6. LL-2,6-Diaminoheptanedioate <=> meso-2,6-Diaminoheptanedioate. Reaction R02735. No gene is listed for this step.
7. meso-2,6-Diaminoheptanedioate <=> L-Lysine. meso-2,6-Diaminoheptanedioate <=> L-Lysine + CO2 (R00451, EC 4.1.1.20). Catalysed by diaminopimelate decarboxylase: lysA (SA1232).

## Reaction sequence 18 (genes listed for only part of it)
1. Acetyl-CoA <=> Acetoacetyl-CoA. 2 Acetyl-CoA <=> CoA + Acetoacetyl-CoA (R00238, EC 2.3.1.16, 2.3.1.9). Catalysed by acetyl-CoA C-acetyltransferase: ORFID:SA0342 (SA0342), vraB (SA0534); acetyl-CoA acyltransferase: ORFID:SA0223 (SA0223).
2. Acetoacetyl-CoA + Acetyl-CoA <=> (S)-3-Hydroxy-3-methylglutaryl-CoA. (S)-3-Hydroxy-3-methylglutaryl-CoA + CoA <=> Acetyl-CoA + H2O + Acetoacetyl-CoA (R01978, EC 2.3.3.10). Catalysed by hydroxymethylglutaryl-CoA synthase: mvaS (SA2334).
3. (S)-3-Hydroxy-3-methylglutaryl-CoA <=> (R)-Mevalonate. Reaction R02082. No gene is listed for this step.
4. (R)-Mevalonate <=> (R)-5-Phosphomevalonate. ATP + (R)-Mevalonate <=> ADP + (R)-5-Phosphomevalonate (R02245, EC 2.7.1.36). Catalysed by mevalonate kinase: mvaK1 (SA0547).
5. (R)-5-Phosphomevalonate <=> (R)-5-Diphosphomevalonate. ATP + (R)-5-Phosphomevalonate <=> ADP + (R)-5-Diphosphomevalonate (R03245, EC 2.7.4.2). Catalysed by phosphomevalonate kinase: mvaK2 (SA0549).
6. (R)-5-Diphosphomevalonate <=> Isopentenyl diphosphate. ATP + (R)-5-Diphosphomevalonate <=> ADP + Orthophosphate + Isopentenyl diphosphate + CO2 (R01121, EC 4.1.1.33). Catalysed by diphosphomevalonate decarboxylase: mvaD (SA0548).
7. Isopentenyl diphosphate <=> Dimethylallyl diphosphate (R01123, EC 5.3.3.2). Catalysed by isopentenyl-diphosphate Delta-isomerase: fni (SA2136).

## Reaction sequence 19 (genes listed for only part of it)
1. Ammonia <=> L-Glutamine. ATP + L-Glutamate + Ammonia <=> ADP + Orthophosphate + L-Glutamine (R00253, EC 6.3.1.2). Catalysed by glutamine synthetase: glnA (SA1150).
2. L-Glutamine <=> Carbamoyl phosphate. 2 ATP + L-Glutamine + HCO3- + H2O <=> 2 ADP + Orthophosphate + L-Glutamate + Carbamoyl phosphate (R00575, EC 6.3.5.5). Catalysed by carbamoyl-phosphate synthase large subunit: pyrAB (SA1046); carbamoyl-phosphate synthase small subunit: pyrAA (SA1045).
3. Carbamoyl phosphate <=> L-Citrulline. Carbamoyl phosphate + L-Ornithine <=> Orthophosphate + L-Citrulline (R01398, EC 2.1.3.3). Catalysed by ornithine carbamoyltransferase: argF (SA1012), arcB (SA2427).
4. L-Citrulline <=> N-(L-Arginino)succinate. ATP + L-Citrulline + L-Aspartate <=> AMP + Diphosphate + N-(L-Arginino)succinate (R01954, EC 6.3.4.5). Catalysed by argininosuccinate synthase: argG (SA0822).
5. N-(L-Arginino)succinate <=> L-Arginine. N-(L-Arginino)succinate <=> Fumarate + L-Arginine (R01086, EC 4.3.2.1). Catalysed by argininosuccinate lyase: argH (SA0821).
6. L-Arginine <=> CO2 + Ammonia. Reaction R13308. No gene is listed for this step.

## Reaction sequence 20
1. Chorismate <=> Prephenate (R01715, EC 5.4.99.5). Catalysed by chorismate mutase: ORFID:SA1469 (SA1469); 3-deoxy-7-phosphoheptulonate synthase / chorismate mutase: ORFID:SA1558.
2. Prephenate <=> Phenylpyruvate. Prephenate <=> Phenylpyruvate + H2O + CO2 (R01373, EC 4.2.1.51). Catalysed by prephenate dehydratase: ORFID:SA1731 (SA1731).
3. Phenylpyruvate <=> L-Phenylalanine. L-Phenylalanine + 2-Oxoglutarate <=> Phenylpyruvate + L-Glutamate (R00694, EC 2.6.1.9). Catalysed by histidinol-phosphate aminotransferase: ORFID:SA0679, ORFID:SA2469.

## Further reactions
* 3-Oxo-OPC8-CoA <=> OPC6-CoA. OPC6-CoA + Acetyl-CoA <=> CoA + 3-Oxo-OPC8-CoA (R07891, EC 2.3.1.16). Catalysed by acetyl-CoA acyltransferase: ORFID:SA0223.
* 3-Oxo-OPC6-CoA <=> OPC4-CoA. OPC4-CoA + Acetyl-CoA <=> CoA + 3-Oxo-OPC6-CoA (R07895, EC 2.3.1.16). Catalysed by acetyl-CoA acyltransferase: ORFID:SA0223.
* 3-Oxo-OPC4-CoA <=> (+)-7-Isojasmonic acid CoA. (+)-7-Isojasmonic acid CoA + Acetyl-CoA <=> CoA + 3-Oxo-OPC4-CoA (R07899, EC 2.3.1.16). Catalysed by acetyl-CoA acyltransferase: ORFID:SA0223.
* (S)-3-Hydroxy-3-methylglutaryl-CoA <=> (R)-Mevalonate. (R)-Mevalonate + CoA + 2 NAD+ <=> (S)-3-Hydroxy-3-methylglutaryl-CoA + 2 NADH + 2 H+ (R02081, EC 1.1.1.88). Catalysed by hydroxymethylglutaryl-CoA reductase: mvaA (SA2333).
* 2-Phosphoglycolate <=> Glycolate. 2-Phosphoglycolate + H2O <=> Glycolate + Orthophosphate (R01334, EC 3.1.3.18). Catalysed by phosphoglycolate phosphatase: SA0513, ORFID:SA0530 (SA0530).
* Hydrogen peroxide <=> Oxygen. 2 Hydrogen peroxide <=> Oxygen + 2 H2O (R00009, EC 1.11.1.6). Catalysed by catalase: katA (SA1170).
* Glycine <=> L-Serine. 5,10-Methylenetetrahydrofolate + Glycine + H2O <=> Tetrahydrofolate + L-Serine (R00945, EC 2.1.2.1). Catalysed by glycine hydroxymethyltransferase: glyA (SA1915).
* Hydroxypyruvate <=> D-Glycerate. D-Glycerate + NAD+ <=> Hydroxypyruvate + NADH + H+ (R01388, EC 1.1.1.26). Catalysed by glyoxylate reductase: ORFID:SA0791 (SA0791).
* Glycine <=> Ammonia. Glycine + Tetrahydrofolate + NAD+ <=> 5,10-Methylenetetrahydrofolate + Ammonia + CO2 + NADH + H+ (R01221, EC 1.4.1.27). Catalysed by glycine cleavage system P protein (glycine dehydrogenase) subunit 1: SA1366; glycine cleavage system P protein (glycine dehydrogenase) subunit 2: ORFID:SA1365 (SA1365); dihydrolipoyl dehydrogenase: pdhD (SA0946), SA1349; glycine cleavage system T protein (aminomethyltransferase): SA1367; glycine cleavage system H protein: ORFID:SA0760 (SA0760).
* 2-Methoxy-6-all-trans-polyprenyl-1,4-benzoquinol <=> 5-Methoxy-2-methyl-3-(all-trans-polyprenyl)benzene-1,4-diol. S-Adenosyl-L-methionine + 2-Methoxy-6-all-trans-polyprenyl-1,4-benzoquinol <=> S-Adenosyl-L-homocysteine + 5-Methoxy-2-methyl-3-(all-trans-polyprenyl)benzene-1,4-diol (R09737, EC 2.1.1.201). Catalysed by demethylmenaquinone methyltransferase / 2-methoxy-6-polyprenyl-1,4-benzoquinol methylase: gerCB.
* D-Fructose 6-phosphate <=> D-Mannose 6-phosphate. D-Mannose 6-phosphate <=> D-Fructose 6-phosphate (R00772, EC 5.3.1.8). Catalysed by mannose-6-phosphate isomerase: ORFID:SA1945 (SA1945), pmi (SA2435).
* 4-(Cytidine 5'-diphospho)-2-C-methyl-D-erythritol <=> 2-Phospho-4-(cytidine 5'-diphospho)-2-C-methyl-D-erythritol. 4-(Cytidine 5'-diphospho)-2-C-methyl-D-erythritol + ATP <=> 2-Phospho-4-(cytidine 5'-diphospho)-2-C-methyl-D-erythritol + ADP (R05634, EC 2.7.1.148). Catalysed by 4-diphosphocytidyl-2-C-methyl-D-erythritol kinase: ORFID:SA0453 (SA0453).
* Anthraniloyl-CoA <=> 2-Methylquinolin-4-ol. Anthraniloyl-CoA + 2 Malonyl-CoA <=> 2-Methylquinolin-4-ol + 3 CO2 + 3 CoA (R12049, EC 2.3.1.-). Catalysed by acyl carrier protein: hmrB (SA1075).
* Indoleglycerol phosphate <=> Indole. Indoleglycerol phosphate <=> Indole + D-Glyceraldehyde 3-phosphate (R02340, EC 4.2.1.20). Catalysed by tryptophan synthase alpha chain: trpA; tryptophan synthase beta chain: trpB.
* L-Methionine <=> S-Adenosyl-L-methionine. Orthophosphate + Diphosphate + S-Adenosyl-L-methionine <=> ATP + L-Methionine + H2O (R00177, EC 2.5.1.6). Catalysed by S-adenosylmethionine synthetase: metK (SA1608).
* Acetyl-CoA + Oxaloacetate <=> Citrate. Citrate + CoA <=> Acetyl-CoA + H2O + Oxaloacetate (R00351, EC 2.3.3.5). Catalysed by 2-methylcitrate synthase: citZ (SA1518).
* Citrate <=> cis-Aconitate. Citrate <=> cis-Aconitate + H2O (R01325, EC 4.2.1.3). Catalysed by aconitate hydratase A / 2-methylisocitrate dehydratase: citB (SA1184).
* cis-Aconitate <=> Isocitrate. Isocitrate <=> cis-Aconitate + H2O (R01900, EC 4.2.1.3). Catalysed by aconitate hydratase A / 2-methylisocitrate dehydratase: citB.
* Fe-coproporphyrin III <=> Heme. Fe-coproporphyrin III + 2 Hydrogen peroxide <=> Heme + 2 CO2 + 4 H2O (R11522, EC 1.3.98.5). Catalysed by hydrogen peroxide-dependent heme synthase: SA0544.
* L-Arogenate <=> L-Phenylalanine. L-Arogenate <=> L-Phenylalanine + H2O + CO2 (R00691, EC 4.2.1.51). Catalysed by prephenate dehydratase: ORFID:SA1731.
* trans,trans-Farnesyl diphosphate <=> di-trans,poly-cis-Undecaprenyl diphosphate. trans,trans-Farnesyl diphosphate + 8 Isopentenyl diphosphate <=> di-trans,poly-cis-Undecaprenyl diphosphate + 8 Diphosphate (R06447, EC 2.5.1.31). Catalysed by undecaprenyl diphosphate synthase: uppS (SA1103).

This pathway is Biosynthesis of secondary metabolites - Staphylococcus aureus subsp. aureus N315 (MRSA/VSSA).
KEGG pathway sau01110
Class: Pathway map
